One subsystem of 1423802.4 (emmamglass/ProbioticsAndWomensHealth), a genome-scale metabolic model of Lentilactobacillus senioris DSM 24302 = JCM 17472: 5 reactions and 15 genes.
The model file names no subsystems; reactions are grouped by the subsystem or pathway that their identifiers have in BiGG, VMH, KEGG or MetaCyc, so a group may be only a fragment of its pathway.
The model names genes by KEGG entries, such as llu:AKJ09_07279. These are probably homologs, not this organism's own genes.

1. Hydrogen selenide:NADP+ oxidoreductase, EC 1.8.1.-, 1.8.1.9
   Selenite + 3 NADPH + 4 H+ ⇌ Selenide + 3 H2O + 3 NADP  (cytosol)
   Genes: llu:AKJ09_07279 or nom:AAT17_03620 or nhm:NHE_0736 or sphz:E3D81_00260 or mgi:Mflv_0987 or lcu:PL11_007940 or git:C6V83_10585

2. methaneselenol:NADP+ oxidoreductase, EC 1.8.1.9
   Methylselenic acid + 2 NADPH + 3 H+ ⇌ Methaneselenol + 2 H2O + 2 NADP  (cytosol)
   Genes: llu:AKJ09_07279 or nom:AAT17_03620 or nhm:NHE_0736 or sphz:E3D81_00260 or mgi:Mflv_0987 or lcu:PL11_007940 or git:C6V83_10585

3. Selenocystathionine L-homocysteine-lyase (deaminating), EC 4.4.1.8
   Selenocystathionine + H2O ⇌ NH3 + Pyruvate + Selenohomocysteine  (cytosol)
   Genes: tta:Theth_1508

4. 5-methyltetrahydropteroyltri-L-glutamate:L-selenohomocysteine Se-methyltransferase, EC 2.1.1.13, 2.1.1.14
   5-Methyltetrahydropteroyltri-L-glutamate + Selenohomocysteine ⇌ Tetrahydropteroyltri-L-glutamate + Selenomethionine  (cytosol)
   Genes: daa:AKL17_2636

5. ATP:selenate adenylyltransferase, EC 2.7.7.4
   Selenate + ATP ⇌ PPi + Adenylylselenate  (cytosol)
   Genes: bcee:V568_102001 or cad:Curi_c25190 or sno:Snov_3279 or ksc:CD178_02331 or nmv:NITMOv2_0338 or bsym:CIT39_26695

Genes: llu:AKJ09_07279, nom:AAT17_03620, nhm:NHE_0736, sphz:E3D81_00260, mgi:Mflv_0987, lcu:PL11_007940, git:C6V83_10585, daa:AKL17_2636, tta:Theth_1508, bcee:V568_102001, cad:Curi_c25190, sno:Snov_3279, ksc:CD178_02331, nmv:NITMOv2_0338, bsym:CIT39_26695

Subsystem: Selenocompound metabolism